Biotin metabolism - Pseudoalteromonas sp. R3
KEGG pathway psrr00780
Organism: Pseudoalteromonas sp. R3 (Prokaryotes > Bacteria > other Gammaproteobacteria > Pseudoalteromonas)
Genes are placed on KEGG's reference pathway by orthology. The organism may not use every step.
Class: Metabolism > Metabolism of cofactors and vitamins

Biotin biosynthesis, pimeloyl-ACP/CoA => biotin (module M00123, complete in this genome):
(1) Pimeloyl-[acyl-carrier protein] => 8-Amino-7-oxononanoate. Pimeloyl-[acyl-carrier protein] + L-Alanine <=> 8-Amino-7-oxononanoate + Acyl-carrier protein + CO2 (R10124, EC 2.3.1.47). Catalysed by 8-amino-7-oxononanoate synthase: ELR70_15150.
(2) New starting compound: Pimeloyl-CoA => 8-Amino-7-oxononanoate. Pimeloyl-CoA + L-Alanine <=> 8-Amino-7-oxononanoate + CoA + CO2 (R03210, EC 2.3.1.47). Catalysed by 8-amino-7-oxononanoate synthase: ELR70_15150.
(3) 8-Amino-7-oxononanoate => 7,8-Diaminononanoate. S-Adenosyl-L-methionine + 8-Amino-7-oxononanoate <=> S-Adenosyl-4-methylthio-2-oxobutanoate + 7,8-Diaminononanoate (R03231, EC 2.6.1.62). Catalysed by adenosylmethionine---8-amino-7-oxononanoate aminotransferase: ELR70_15160.
(4) 7,8-Diaminononanoate => Dethiobiotin. ATP + 7,8-Diaminononanoate + CO2 <=> ADP + Orthophosphate + Dethiobiotin (R03182, EC 6.3.3.3). Catalysed by dethiobiotin synthetase: bioD (ELR70_15140).
(5) Dethiobiotin => Biotin. Dethiobiotin + Sulfur donor + 2 S-Adenosyl-L-methionine + 2 e- + 2 H+ <=> Biotin + 2 L-Methionine + 2 5'-Deoxyadenosine (R01078, EC 2.8.1.6). Catalysed by biotin synthase: bioB (ELR70_15155).

Pimeloyl-ACP biosynthesis, BioC-BioH pathway, malonyl-ACP => pimeloyl-ACP (module M00572, partly present):
(1) Malonyl-[acyl-carrier protein] => Malonyl-[acp] methyl ester. S-Adenosyl-L-methionine + Malonyl-[acyl-carrier protein] <=> S-Adenosyl-L-homocysteine + Malonyl-[acp] methyl ester (R09543, EC 2.1.1.197). Catalysed by malonyl-CoA O-methyltransferase: ELR70_15145.
(2) Malonyl-[acp] methyl ester => 3-Ketoglutaryl-[acp] methyl ester. Malonyl-[acp] methyl ester + Malonyl-[acyl-carrier protein] <=> 3-Ketoglutaryl-[acp] methyl ester + CO2 + Acyl-carrier protein (R10115, EC 2.3.1.179, 2.3.1.41). Catalysed by 3-oxoacyl-[acyl-carrier-protein] synthase I: ELR70_17495; 3-oxoacyl-[acyl-carrier-protein] synthase II: ELR70_03330, ELR70_12080.
(3) 3-Ketoglutaryl-[acp] methyl ester => 3-Hydroxyglutaryl-[acp] methyl ester. 3-Ketoglutaryl-[acp] methyl ester + NADPH + H+ <=> 3-Hydroxyglutaryl-[acp] methyl ester + NADP+ (R10116, EC 1.1.1.100). Catalysed by 3-oxoacyl-[acyl-carrier protein] reductase: ELR70_03310, fabG (ELR70_12070), ELR70_16270.
(4) 3-Hydroxyglutaryl-[acp] methyl ester => Enoylglutaryl-[acp] methyl ester. 3-Hydroxyglutaryl-[acp] methyl ester <=> Enoylglutaryl-[acp] methyl ester + H2O (R10117, EC 4.2.1.59). Catalysed by 3-hydroxyacyl-[acyl-carrier-protein] dehydratase: ELR70_03315, fabZ (ELR70_18395).
(5) Enoylglutaryl-[acp] methyl ester => Glutaryl-[acp] methyl ester. Reaction R10118. No gene is listed for this step.
(6) Glutaryl-[acp] methyl ester => 3-Ketopimeloyl-[acp] methyl ester. Glutaryl-[acp] methyl ester + Malonyl-[acyl-carrier protein] <=> 3-Ketopimeloyl-[acp] methyl ester + CO2 + Acyl-carrier protein (R10119, EC 2.3.1.179, 2.3.1.41). Catalysed by 3-oxoacyl-[acyl-carrier-protein] synthase I: ELR70_17495; 3-oxoacyl-[acyl-carrier-protein] synthase II: ELR70_03330, ELR70_12080.
(7) 3-Ketopimeloyl-[acp] methyl ester => 3-Hydroxypimeloyl-[acp] methyl ester. 3-Ketopimeloyl-[acp] methyl ester + NADPH + H+ <=> 3-Hydroxypimeloyl-[acp] methyl ester + NADP+ (R10120, EC 1.1.1.100). Catalysed by 3-oxoacyl-[acyl-carrier protein] reductase: ELR70_03310, fabG, ELR70_16270.
(8) 3-Hydroxypimeloyl-[acp] methyl ester => Enoylpimeloyl-[acp] methyl ester. 3-Hydroxypimeloyl-[acp] methyl ester <=> Enoylpimeloyl-[acp] methyl ester + H2O (R10121, EC 4.2.1.59). Catalysed by 3-hydroxyacyl-[acyl-carrier-protein] dehydratase: ELR70_03315, fabZ.
(9) Enoylpimeloyl-[acp] methyl ester => Pimeloyl-[acyl-carrier protein] methyl ester. Reaction R10122. No gene is listed for this step.
(10) Pimeloyl-[acyl-carrier protein] methyl ester => Pimeloyl-[acyl-carrier protein]. Pimeloyl-[acyl-carrier protein] methyl ester + H2O <=> Pimeloyl-[acyl-carrier protein] + Methanol (R09725, EC 3.1.1.85). Catalysed by pimeloyl-[acyl-carrier protein] methyl ester esterase: bioH (ELR70_06480).

Further reactions:
- 8-Amino-7-(carboxyamino)nonanoate => Dethiobiotin. 8-Amino-7-(carboxyamino)nonanoate + ATP <=> Dethiobiotin + ADP + Orthophosphate (R12934, EC 6.3.3.3). Catalysed by dethiobiotin synthetase: bioD.
- Biotin => Biotinyl-5'-AMP. ATP + Biotin <=> Diphosphate + Biotinyl-5'-AMP (R01074, EC 6.3.4.15). Catalysed by BirA family transcriptional regulator, biotin operon repressor / biotin---[acetyl-CoA-carboxylase] ligase: birA (ELR70_23890).
- Biotinyl-5'-AMP => Holo-[carboxylase]. Biotinyl-5'-AMP + Apo-[carboxylase] <=> AMP + Holo-[carboxylase] (R05145, EC 6.3.4.15). Catalysed by BirA family transcriptional regulator, biotin operon repressor / biotin---[acetyl-CoA-carboxylase] ligase: birA.

Modules complete in this genome:
- Biotin biosynthesis, pimeloyl-ACP/CoA => biotin (M00123)
